AGORA2 Ruminococcaceae nov ERR1022311: Aminosugar metabolism
Organism: Ruminococcaceae nov ERR1022311
8 reactions and 8 genes.

1. Hexosaminidase (AHEXASE3), EC 3.2.1.52
   N,N-diacetylchitobiose + H2O <=> 2 N-acetyl-D-glucosamine  (cytosol)
   Genes: ERR1022311.contigs.RAST.CDS.2537
   MetaNetX MNXR5635

2. Glutamine-Fructose-6-Phosphate Transaminase (GF6PTA), EC 2.6.1.16
   D-Fructose 6-phosphate + L-glutamine => D-Glucosamine 6-phosphate + L-glutamate  (cytosol)
   Genes: ERR1022311.contigs.RAST.CDS.2664
   MetaNetX MNXR100107

3. UDP-N-Acetylglucosamine Diphosphorylase (UAGDP), EC 2.7.7.23
   N-Acetyl-D-glucosamine 1-phosphate + H+ + UTP => Diphosphate + UDP-N-acetyl-alpha-D-glucosamine(2-)  (cytosol)
   Genes: ERR1022311.contigs.RAST.CDS.2731 and ERR1022311.contigs.RAST.CDS.2731
   MetaNetX MNXR105033

4. UDP-N-acetylglucosamine 2-epimerase (UAG2E), EC 5.1.3.14
   UDP-N-acetyl-alpha-D-glucosamine(2-) <=> UDP-N-acetyl-D-mannosamine  (cytosol)
   Genes: ERR1022311.contigs.RAST.CDS.2722
   MetaNetX MNXR55976

5. beta-1,4-N-acetylmannosaminyltransferase (UACMAMAT), EC 2.4.1.187
   UDP-N-acetyl-D-mannosamine + Undecaprenyl diphospho N-acetyl-glucosamine <=> N-Acetyl-beta-D-mannosaminyl-1,4-N-acetyl-D- glucosaminyldiphosphoundecaprenol + H+ + UDP  (cytosol)
   Genes: ERR1022311.contigs.RAST.CDS.527
   MetaNetX MNXR71097

6. UDP-N-acetyl-D-glucosamine 2-epimerase (Hydrolysis) (UAG2EMA), EC 3.2.1.183, 5.1.3.14, 5.1.3.7
   H2O + UDP-N-acetyl-alpha-D-glucosamine(2-) <=> N-acetyl-D-mannosamine + H+ + UDP  (cytosol)
   Genes: ERR1022311.contigs.RAST.CDS.2722
   KEGG R00414; MetaNetX MNXR105025

7. UDP-N-Acetylglucosamine 4-Epimerase (UAG4E), EC 5.1.3.7
   UDP-N-acetyl-alpha-D-glucosamine(2-) <=> UDP-N-acetyl-D-galactosamine(2-)  (cytosol)
   Genes: ERR1022311.contigs.RAST.CDS.1027
   MetaNetX MNXR55978

8. UDP-N-acetylglucosamine 1-carboxyvinyltransferase (EC 2.5.1.7) (UAGCVT_r)
   Phosphoenolpyruvate + UDP-N-acetyl-alpha-D-glucosamine(2-) <=> phosphate + UDP-N-acetyl-3-O-(1-carboxyvinyl)-D-glucosamine  (cytosol)
   Genes: ERR1022311.contigs.RAST.CDS.499 or ERR1022311.contigs.RAST.CDS.833
   MetaNetX MNXR55980

Genes: ERR1022311.contigs.RAST.CDS.2537, ERR1022311.contigs.RAST.CDS.2664, ERR1022311.contigs.RAST.CDS.527, ERR1022311.contigs.RAST.CDS.2722, ERR1022311.contigs.RAST.CDS.1027, ERR1022311.contigs.RAST.CDS.499, ERR1022311.contigs.RAST.CDS.833, ERR1022311.contigs.RAST.CDS.2731